Phosphonate and phosphinate metabolism - Pantoea sp. SOD02
KEGG pathway panz00440
Organism: Pantoea sp. SOD02 (Prokaryotes > Bacteria > Enterobacteria > Pantoea)
Genes are placed on KEGG's reference pathway by orthology. The organism may not use every step.
Only part of this genome's gene assignments is listed here.
Class: Metabolism > Metabolism of other amino acids

Natural products containing carbon-phosphorous bonds, so-called C-P compounds, are derivatives of phosphonate and phosphinate with substitution of alkyl group for hydrogen of phosphorus-hydrogen bonds. C-P compounds have been found in many organisms, but only protists and bacteria, mostly Actinobacteria, have biosynthetic capacity. A common reaction in the biosynthetic pathway is C-P bond forming reaction from phosphoenolpyruvate (PEP) to phosphonopyruvate (PnPy) catalyzed by PEP phosphomutase. 2-Aminoethylphosphonate (AEP) is the most abundant C-P compound in the natural world. AEP derivatives include phosphonoprotein, phosphonoglycan, and phosphonolipid. Other known C-P compounds are bioactive substances used in medicine (antibiotics) and agriculture (herbicide) such as fosfomycin, FR-33289, rhizocticin, and bialaphos.

Reactions
Methylphosphonate => alpha-D-Ribose 1-methylphosphonate 5-triphosphate. ATP + Methylphosphonate <=> alpha-D-Ribose 1-methylphosphonate 5-triphosphate + Adenine (R10185, EC 2.7.8.37). Catalysed by alpha-D-ribose 1-methylphosphonate 5-triphosphate synthase subunit PhnL: phnL (NR302_11805); alpha-D-ribose 1-methylphosphonate 5-triphosphate synthase subunit PhnH: phnH (NR302_11825); alpha-D-ribose 1-methylphosphonate 5-triphosphate synthase subunit PhnG: phnG (NR302_11830).
alpha-D-Ribose 1-methylphosphonate 5-triphosphate => alpha-D-Ribose 1-methylphosphonate 5-phosphate. alpha-D-Ribose 1-methylphosphonate 5-triphosphate + H2O <=> alpha-D-Ribose 1-methylphosphonate 5-phosphate + Diphosphate (R10186, EC 3.6.1.63). Catalysed by alpha-D-ribose 1-methylphosphonate 5-triphosphate diphosphatase: phnM (NR302_11800).
